One subsystem of Path2Models BMID000000141585, a genome-scale metabolic model of Corynebacterium pseudotuberculosis 316: 2 reactions and 1 gene.
The model assigns no subsystems; reactions are grouped by the KEGG pathway of their KEGG reaction, so a group may be only a fragment of its pathway. Arrows are two-way because the pipeline did not curate directions.

1. Glutathione: 15-HPETE oxidoreductase, EC 1.11.1.9
   15(S)-HPETE(1-) + 2 glutathione ⇌ glutathione disulfide(2-) + H2O + 15(S)-HETE(1-)  (intracellular)
   Genes: Cp316_1783

2. Glutathione: 5-HPETE oxidoreductase, EC 1.11.1.9
   2 glutathione + 5(S)-HPTE ⇌ glutathione disulfide(2-) + H2O + 5-hydroxy-6E,8Z,11Z,14Z-icosatetraenoate  (intracellular)
   Genes: Cp316_1783

Subsystem: Arachidonic acid metabolism